One subsystem of Path2Models BMID000000140983, a genome-scale metabolic model of Escherichia coli (strain K12 / MC4100 / BW2952): 3 reactions and 3 genes.
The model assigns no subsystems; reactions are grouped by the KEGG pathway of their KEGG reaction, so a group may be only a fragment of its pathway. Arrows are two-way because the pipeline did not curate directions.

reaction | equation | compartment | EC | gene rule | PMID
retinol:NAD+ oxidoreductase | H(+) + NADH(2-) + retinal <-> all-trans-retinol + NAD(+) | intracellular | 1.1.1.1, 1.1.1.105 | BWG_0245 or BWG_1299 | -
retinol: NADP+ oxidoreductase | H(+) + retinal + NADPH <-> all-trans-retinol + NADP(+) | intracellular | 1.1.1.-, 1.1.1.105, 1.1.1.300 | BWG_0245 or BWG_1299 | -
retinyl-palmitate palmitohydrolase | H2O + all-trans-retinyl palmitate <-> H(+) + palmitate + all-trans-retinol | intracellular | 3.1.1.-, 3.1.1.1, 3.1.1.13, 3.1.1.21, 3.1.1.3, 3.1.1.64 | MetaCyc_GI18_3227_MONOMER | -

Subsystem: Retinol metabolism